One subsystem of AGORA2 Ewingella americana ATCC 33852, a genome-scale metabolic model of Ewingella americana ATCC 33852, version 2.01: 7 reactions and 9 genes.

- L-alanine + H+ + Pimeloyl-CoA <=> 8-Amino-7-oxononanoate + CO2 + CoA in the cytosol. 8-amino-7-oxononanoate synthase (EC 2.3.1.47), encoded by GEAM_RS04185.
- 8-Amino-7-oxononanoate + S-Adenosyl-L-methionine <=> S-Adenosyl-4-methylthio-2-oxobutanoate + 7,8-Diaminononanoate in the cytosol. adenosylmethionine-8-amino-7-oxononanoate transaminase (EC 2.6.1.62), encoded by GEAM_RS04175.
- ATP + CO2 + 7,8-Diaminononanoate => ADP + Dethiobiotin + 3 H+ + phosphate in the cytosol. dethiobiotin synthase (EC 6.3.3.3), encoded by GEAM_RS08065 or GEAM_RS04195.
- S-Adenosyl-L-methionine + Dethiobiotin + Sulfur => Biotin + 5-Deoxyadenosine + H+ + L-methionine in the cytosol. Biotin synthase (EC 2.8.1.6), encoded by GEAM_RS04180.
- d-biotin d-sulfoxide + H+ + NADH => Biotin + H2O + NAD+ in the cytosol. Biotin sulfoxide reductase (EC 1.-.-.-), encoded by GEAM_RS14785.
- d-biotin d-sulfoxide + H+ + NADPH => Biotin + H2O + NADP+ in the cytosol. Biotin sulfoxide reductase (EC 1.-.-.-), encoded by GEAM_RS14785.
- Holocarboxylase (biotin covalent bound to Lys residue of apoC) + ATP + Bicarbonate => ADP + Carboxybiotin-carboxyl-carrier protein + H+ + phosphate in the cytosol. biotin-carboxyl-carrier-protein:carbon-dioxide ligase (ADP-forming), encoded by GEAM_RS19545 and GEAM_RS00150 and unknown gene and GEAM_RS00145.

Genes: GEAM_RS04175, GEAM_RS04185, GEAM_RS14785, GEAM_RS19545, GEAM_RS00150, GEAM_RS00145, GEAM_RS04180, GEAM_RS08065, GEAM_RS04195

Subsystem: Biotin metabolism